Pathway: Arabinogalactan biosynthesis - Mycobacterium - Corynebacterium diphtheriae NCTC11397
KEGG pathway cdip00572
Organism: Corynebacterium diphtheriae NCTC11397 (Prokaryotes > Bacteria > Actinomycetota > Corynebacterium)
Genes are placed on KEGG's reference pathway by orthology. The organism may not use every step.
Class: Metabolism > Glycan biosynthesis and metabolism

[Galactofuranan biosynthesis, decaprenyl phosphate + UDP-GlcNAc (+ dTDP-Rha/UDP-Galf) => GL-5 (module M00888, complete in this genome)]
1. Decaprenol phosphate + UDP-N-acetyl-D-glucosamine => GlcNAc-pyrophosphoryldecaprenol. UDP-N-acetyl-D-glucosamine + Decaprenol phosphate <=> UMP + GlcNAc-pyrophosphoryldecaprenol (R12075, EC 2.7.8.35). Catalysed by UDP-GlcNAc:undecaprenyl-phosphate/decaprenyl-phosphate GlcNAc-1-phosphate transferase: rfe (ERS451417_00954).
2. GlcNAc-pyrophosphoryldecaprenol + dTDP-L-rhamnose => Rhamnosyl-N-acetyl-glucosaminyl-decaprenyl diphosphate. dTDP-L-rhamnose + GlcNAc-pyrophosphoryldecaprenol <=> dTDP + Rhamnosyl-N-acetyl-glucosaminyl-decaprenyl diphosphate (R12077, EC 2.4.1.289). Catalysed by N-acetylglucosaminyl-diphospho-decaprenol L-rhamnosyltransferase: wbbL (ERS451417_00617).
3. Rhamnosyl-N-acetyl-glucosaminyl-decaprenyl diphosphate + UDP-alpha-D-galactofuranose => Glycolipid 3. UDP-alpha-D-galactofuranose + Rhamnosyl-N-acetyl-glucosaminyl-decaprenyl diphosphate <=> UDP + Glycolipid 3 (R12078, EC 2.4.1.287). Catalysed by rhamnopyranosyl-N-acetylglucosaminyl-diphospho-decaprenol beta-1,3/1,4-galactofuranosyltransferase: glfT1 (ERS451417_00134).
4. Glycolipid 3 => Glycolipid 4. UDP-alpha-D-galactofuranose + Glycolipid 3 <=> UDP + Glycolipid 4 (R12079, EC 2.4.1.287). Catalysed by rhamnopyranosyl-N-acetylglucosaminyl-diphospho-decaprenol beta-1,3/1,4-galactofuranosyltransferase: glfT1.
5. Glycolipid 4 => Glycolipid 5. UDP-alpha-D-galactofuranose + Glycolipid 4 <=> UDP + Glycolipid 5 (R12080, EC 2.4.1.288). Catalysed by galactofuranosylgalactofuranosylrhamnosyl-N-acetylglucosaminyl-diphospho-decaprenol beta-1,5/1,6-galactofuranosyltransferase: glfT (ERS451417_02233).

[Further reactions]
  AGP + Trehalose monomycolate => mAGP. Trehalose monomycolate + AGP <=> alpha,alpha-Trehalose + mAGP (R13278, EC 2.3.1.-). Catalysed by diacylglycerol O-acyltransferase / trehalose O-mycolyltransferase / mycolyltransferase Ag85: cmtB (ERS451417_02229).

[Other genes on the map]
  aftA (ERS451417_00127): arabinofuranosyl transferase A [K13686; EC 2.4.2.46]
  aftB (ERS451417_02230): arabinofuranosyl transferase C [K13687; EC 2.4.2.-]
  aftC (ERS451417_01703): arabinofuranosyl transferase C [K16647; EC 2.4.2.47]
  aftD (ERS451417_02204): arabinofuranosyltransferase [K16648; EC 2.4.2.-]
  lytR1 (ERS451417_00616): membrane-bound protein [K27775]

[Modules complete in this genome]
  Galactofuranan biosynthesis, decaprenyl phosphate + UDP-GlcNAc (+ dTDP-Rha/UDP-Galf) => GL-5 (M00888)
